One subsystem of iBif452 (opencobra/cobratoolbox), a genome-scale metabolic model of an organism or community that the file does not name: 1 reaction.

Boundary reactions, extracellular space, both ways: D-Fructose_C6H12O6.

Subsystem: Fructose and Mantose/Exchange